A KEGG organism pathway
Organism: Citrobacter amalonaticus FDAARGOS_165 (Prokaryotes > Bacteria > Enterobacteria > Citrobacter)
Projected from a reference pathway through KEGG orthologs, so not all of it need apply to this organism.
Only part of this genome's gene assignments is listed here.

## Reaction sequence 1 (genes listed for only part of it)
(1) GTP => Formamidopyrimidine nucleoside triphosphate. GTP + H2O <=> Formamidopyrimidine nucleoside triphosphate (R00428, EC 3.5.4.16). Catalysed by GTP cyclohydrolase IA: AL524_11305.
(2) Formamidopyrimidine nucleoside triphosphate => 2,5-Diaminopyrimidine nucleoside triphosphate. Formamidopyrimidine nucleoside triphosphate + H2O <=> 2,5-Diaminopyrimidine nucleoside triphosphate + Formate (R05046, EC 3.5.4.16). Catalysed by GTP cyclohydrolase IA: AL524_11305.
(3) 2,5-Diaminopyrimidine nucleoside triphosphate <=> 2,5-Diamino-6-(5'-triphosphoryl-3',4'-trihydroxy-2'-oxopentyl)-amino-4-oxopyrimidine (R05048, EC 3.5.4.16). Catalysed by GTP cyclohydrolase IA: AL524_11305.
(4) 2,5-Diamino-6-(5'-triphosphoryl-3',4'-trihydroxy-2'-oxopentyl)-amino-4-oxopyrimidine => 7,8-Dihydroneopterin 3'-triphosphate. 7,8-Dihydroneopterin 3'-triphosphate + H2O <=> 2,5-Diamino-6-(5'-triphosphoryl-3',4'-trihydroxy-2'-oxopentyl)-amino-4-oxopyrimidine (R04639, EC 3.5.4.16). Catalysed by GTP cyclohydrolase IA: AL524_11305.
(5) 7,8-Dihydroneopterin 3'-triphosphate => Dihydroneopterin phosphate. 7,8-Dihydroneopterin 3'-triphosphate + H2O <=> Dihydroneopterin phosphate + Diphosphate (R04638, EC 3.6.1.67). Catalysed by dihydroneopterin triphosphate diphosphatase: AL524_13265.
(6) Dihydroneopterin phosphate => 7,8-Dihydroneopterin. Reaction R04621.
  Alternative to steps 5-6: 7,8-Dihydroneopterin 3'-triphosphate => 7,8-Dihydroneopterin. 7,8-Dihydroneopterin 3'-triphosphate + 3 H2O <=> 7,8-Dihydroneopterin + 3 Orthophosphate (R04620, EC 3.1.3.1). Catalysed by alkaline phosphatase: AL524_21060.
(7) 7,8-Dihydroneopterin => 6-(Hydroxymethyl)-7,8-dihydropterin. 7,8-Dihydroneopterin <=> Glycolaldehyde + 6-(Hydroxymethyl)-7,8-dihydropterin (R03504, EC 4.1.2.25). Catalysed by 7,8-dihydroneopterin aldolase/epimerase/oxygenase: folB (AL524_23220).
(8) 6-(Hydroxymethyl)-7,8-dihydropterin => 6-Hydroxymethyl-7,8-dihydropterin diphosphate. ATP + 6-(Hydroxymethyl)-7,8-dihydropterin <=> AMP + 6-Hydroxymethyl-7,8-dihydropterin diphosphate (R03503, EC 2.7.6.3). Catalysed by 2-amino-4-hydroxy-6-hydroxymethyldihydropteridine diphosphokinase: AL524_21745.
(9) From the product of step 7: 6-(Hydroxymethyl)-7,8-dihydropterin => Dihydropteroate. 6-(Hydroxymethyl)-7,8-dihydropterin + 4-Aminobenzoate <=> Dihydropteroate + H2O (R03066, EC 2.5.1.15). Catalysed by dihydropteroate synthase: AL524_23895.
(10) From the product of step 8: 6-Hydroxymethyl-7,8-dihydropterin diphosphate => Dihydropteroate. 6-Hydroxymethyl-7,8-dihydropterin diphosphate + 4-Aminobenzoate <=> Diphosphate + Dihydropteroate (R03067, EC 2.5.1.15). Catalysed by dihydropteroate synthase: AL524_23895.
(11) Dihydropteroate => Dihydrofolate. ATP + Dihydropteroate + L-Glutamate <=> ADP + Orthophosphate + Dihydrofolate (R02237, EC 6.3.2.12, 6.3.2.17). Catalysed by dihydrofolate synthase / folylpolyglutamate synthase: AL524_10540.
(12) Dihydrofolate <=> Tetrahydrofolate. Tetrahydrofolate + NAD+ <=> Dihydrofolate + NADH + H+ (R00936, EC 1.5.1.3). Catalysed by dihydrofolate reductase: AL524_22205; dihydromonapterin reductase / dihydrofolate reductase: AL524_15650. Alternatively: Tetrahydrofolate + NADP+ <=> Dihydrofolate + NADPH + H+ (R00939, EC 1.5.1.3). Catalysed by dihydrofolate reductase: AL524_22205; dihydromonapterin reductase / dihydrofolate reductase: AL524_15650.

## Reaction sequence 2
(1) GTP => Formamidopyrimidine nucleoside triphosphate. Reaction R00428 (AL524_11305), as in step 1 of reaction sequence 1.
(2) Formamidopyrimidine nucleoside triphosphate => 2,5-Diaminopyrimidine nucleoside triphosphate. Reaction R05046 (AL524_11305), as in step 2 of reaction sequence 1.
(3) 2,5-Diaminopyrimidine nucleoside triphosphate => 2,5-Diamino-6-(5'-triphosphoryl-3',4'-trihydroxy-2'-oxopentyl)-amino-4-oxopyrimidine. Reaction R05048 (AL524_11305), as in step 3 of reaction sequence 1.
(4) 2,5-Diamino-6-(5'-triphosphoryl-3',4'-trihydroxy-2'-oxopentyl)-amino-4-oxopyrimidine => 7,8-Dihydroneopterin 3'-triphosphate. Reaction R04639 (AL524_11305), as in step 4 of reaction sequence 1.
(5) 7,8-Dihydroneopterin 3'-triphosphate => 6-Carboxy-5,6,7,8-tetrahydropterin. 7,8-Dihydroneopterin 3'-triphosphate + H2O <=> 6-Carboxy-5,6,7,8-tetrahydropterin + Acetaldehyde + Triphosphate (R09959, EC 4.1.2.50). Catalysed by 6-pyruvoyltetrahydropterin/6-carboxytetrahydropterin synthase: queD (AL524_07985).
(6) 6-Carboxy-5,6,7,8-tetrahydropterin => 7-Carboxy-7-carbaguanine. 6-Carboxy-5,6,7,8-tetrahydropterin <=> 7-Carboxy-7-carbaguanine + Ammonia (R10002, EC 4.3.99.3). Catalysed by 7-carboxy-7-deazaguanine synthase: AL524_07935.
(7) 7-Carboxy-7-carbaguanine => 7-Cyano-7-carbaguanine. 2 ATP + Ammonia + 7-Carboxy-7-carbaguanine <=> 2 AMP + 2 Diphosphate + 7-Cyano-7-carbaguanine (R09978, EC 6.3.4.20). Catalysed by 7-cyano-7-deazaguanine synthase: AL524_20685.
(8) 7-Cyano-7-carbaguanine => 7-Aminomethyl-7-carbaguanine. 7-Aminomethyl-7-carbaguanine + 2 NADP+ <=> 7-Cyano-7-carbaguanine + 2 NADPH + 2 H+ (R07605, EC 1.7.1.13). Catalysed by 7-cyano-7-deazaguanine reductase: AL524_07825.

## Reaction sequence 3
(1) GTP => (8S)-3',8-Cyclo-7,8-dihydroguanosine 5'-triphosphate. GTP + S-Adenosyl-L-methionine + Reduced acceptor <=> (8S)-3',8-Cyclo-7,8-dihydroguanosine 5'-triphosphate + 5'-Deoxyadenosine + L-Methionine + Acceptor (R09394, EC 4.1.99.22). Catalysed by GTP 3',8-cyclase: AL524_18685.
(2) (8S)-3',8-Cyclo-7,8-dihydroguanosine 5'-triphosphate => Precursor Z. (8S)-3',8-Cyclo-7,8-dihydroguanosine 5'-triphosphate + H2O <=> Precursor Z + Diphosphate (R11372, EC 4.6.1.17). Catalysed by cyclic pyranopterin monophosphate synthase: moaC (AL524_18675).
(3) Precursor Z => Molybdopterin. Precursor Z + 2 Thiocarboxy-[sulfur-carrier protein] <=> Molybdopterin + 2 Sulfur-carrier protein (R09395, EC 2.8.1.12). Catalysed by molybdopterin synthase catalytic subunit: AL524_18665.
(4) Molybdopterin => Adenylated molybdopterin. ATP + Molybdopterin <=> Diphosphate + Adenylated molybdopterin (R09726, EC 2.7.7.75). Catalysed by molybdopterin adenylyltransferase: moaB (AL524_18680); molybdopterin adenylyltransferase: AL524_22470.
(5) Adenylated molybdopterin => Molybdoenzyme molybdenum cofactor. Adenylated molybdopterin + Molybdate <=> Molybdoenzyme molybdenum cofactor + AMP + H2O (R09735, EC 2.10.1.1). Catalysed by molybdopterin molybdotransferase: AL524_18450.

## Further reactions
  GTP => 2,5-Diamino-6-(5-phospho-D-ribosylamino)pyrimidin-4(3H)-one. GTP + 4 H2O <=> Formate + 2,5-Diamino-6-(5-phospho-D-ribosylamino)pyrimidin-4(3H)-one + 2 Orthophosphate (R00425, EC 3.5.4.25). Catalysed by GTP cyclohydrolase II: ribA (AL524_14230).
  7,8-Dihydroneopterin 3'-triphosphate => 6-Pyruvoyltetrahydropterin. 7,8-Dihydroneopterin 3'-triphosphate <=> 6-Pyruvoyltetrahydropterin + Triphosphate (R04286, EC 4.2.3.12). Catalysed by 6-pyruvoyltetrahydropterin/6-carboxytetrahydropterin synthase: queD.
  7,8-Dihydroneopterin 3'-triphosphate <=> 7,8-Dihydromonapterin 3'-triphosphate (R11082, EC 5.1.99.7). Catalysed by D-erythro-7,8-dihydroneopterin triphosphate epimerase: AL524_10605.
  7,8-Dihydroneopterin => 7,8-Dihydroxanthopterin. 7,8-Dihydroneopterin + Oxygen <=> 7,8-Dihydroxanthopterin + Formate + Glycolaldehyde (R11037, EC 1.13.11.81). Catalysed by 7,8-dihydroneopterin aldolase/epimerase/oxygenase: folB.
  7,8-Dihydroneopterin <=> 7,8-Dihydromonapterin (R11073, EC 5.1.99.8). Catalysed by 7,8-dihydroneopterin aldolase/epimerase/oxygenase: folB.
  7,8-Dihydromonapterin => 5,6,7,8-Tetrahydromonapterin. 5,6,7,8-Tetrahydromonapterin + NADP+ <=> 7,8-Dihydromonapterin + NADPH + H+ (R11019, EC 1.5.1.50). Catalysed by dihydromonapterin reductase / dihydrofolate reductase: AL524_15650.
  4-(beta-D-Ribofuranosyl)aniline 5'-phosphate + 6-Hydroxymethyl-7,8-dihydropterin diphosphate => N-[(7,8-Dihydropterin-6-yl)methyl]-4-(beta-D-ribofuranosyl)aniline 5'-phosphate. 6-Hydroxymethyl-7,8-dihydropterin diphosphate + 4-(beta-D-Ribofuranosyl)aniline 5'-phosphate <=> N-[(7,8-Dihydropterin-6-yl)methyl]-4-(beta-D-ribofuranosyl)aniline 5'-phosphate + Diphosphate (R10339, EC 2.5.1.105). Catalysed by 7,8-dihydropterin-6-yl-methyl-4-(beta-D-ribofuranosyl)aminobenzene 5'-phosphate synthase: AL524_13615.
  Dihydrofolate <=> Folate. Dihydrofolate + NAD+ <=> Folate + NADH + H+ (R02235, EC 1.5.1.3). Catalysed by dihydrofolate reductase: AL524_22205.
  Folate => Tetrahydrofolate. Tetrahydrofolate + 2 NAD+ <=> Folate + 2 NADH + 2 H+ (R00937, EC 1.5.1.3). Catalysed by dihydrofolate reductase: AL524_22205.
  Tetrahydrofolate <=> THF-L-glutamate. ATP + Tetrahydrofolate + L-Glutamate <=> ADP + Orthophosphate + THF-L-glutamate (R00942, EC 6.3.2.17). Catalysed by dihydrofolate synthase / folylpolyglutamate synthase: AL524_10540.
  Folate => Tetrahydrofolate. Tetrahydrofolate + 2 NADP+ <=> Folate + 2 NADPH + 2 H+ (R00940, EC 1.5.1.3). Catalysed by dihydrofolate reductase: AL524_22205.
  Dihydrofolate <=> Folate. Dihydrofolate + NADP+ <=> Folate + NADPH + H+ (R02236, EC 1.5.1.3). Catalysed by dihydrofolate reductase: AL524_22205.
  7,8-Dihydrobiopterin => Tetrahydrobiopterin. Tetrahydrobiopterin + NADP+ <=> 7,8-Dihydrobiopterin + NADPH + H+ (R11765, EC 1.5.1.3). Catalysed by dihydrofolate reductase: AL524_22205.
  Molybdoenzyme molybdenum cofactor => Guanylyl molybdenum cofactor. Molybdoenzyme molybdenum cofactor + GTP <=> Guanylyl molybdenum cofactor + Diphosphate (R11581, EC 2.7.7.77). Catalysed by molybdenum cofactor guanylyltransferase: mobA (AL524_03735).
  Molybdoenzyme molybdenum cofactor => Cytidylyl molybdenum cofactor. Molybdoenzyme molybdenum cofactor + CTP <=> Cytidylyl molybdenum cofactor + Diphosphate (R11582, EC 2.7.7.76). Catalysed by molybdenum cofactor cytidylyltransferase: mocA (AL524_07135).
  Chorismate => 4-Amino-4-deoxychorismate. Chorismate + L-Glutamine <=> 4-Amino-4-deoxychorismate + L-Glutamate (R01716, EC 2.6.1.85). Catalysed by para-aminobenzoate synthetase component II: AL524_01005; para-aminobenzoate synthetase component I: pabB (AL524_13535).
  4-Amino-4-deoxychorismate => 4-Aminobenzoate. 4-Amino-4-deoxychorismate <=> 4-Aminobenzoate + Pyruvate (R05553, EC 4.1.3.38). Catalysed by 4-amino-4-deoxychorismate lyase: AL524_16870.
  THF-polyglutamate <=> THF-polyglutamate. ATP + THF-polyglutamate(n) + L-Glutamate <=> ADP + Orthophosphate + THF-polyglutamate(n+1) (R04241, EC 6.3.2.17). Catalysed by dihydrofolate synthase / folylpolyglutamate synthase: AL524_10540.

This pathway is Folate biosynthesis - Citrobacter amalonaticus FDAARGOS_165.
KEGG pathway caf00790
Class: Metabolism > Metabolism of cofactors and vitamins

## Modules complete in this genome
  Tetrahydrofolate biosynthesis, GTP => THF (M00126)
  Molybdenum cofactor biosynthesis, GTP => molybdenum cofactor (M00880)
  PreQ1 biosynthesis, GTP => 7-Aminomethyl-7-deazaguanine (M00988)
